SRR9206344.asm1 (Gibbons-Lab/2021_microbiome_course_data): Fatty acid synthesis
Organism: an organism or community that the file does not name
4 reactions and 6 genes.
The model file names no subsystems; reactions are grouped by the subsystem or pathway that their identifiers have in BiGG, VMH, KEGG or MetaCyc, so a group may be only a fragment of its pathway.

1. Fatty acid biosynthesis (n-C14:1)
   Dodecanoyl-ACP (n-C12:0ACP) + 2 H+ + Malonyl-[acyl-carrier protein] + NADPH -> Acyl carrier protein + CO2 + H2O + NADP+ + Cis-tetradec-7-enoyl-[acyl-carrier protein] (n-C14:1)  (cytosol)
   Genes: (k141_11_8 and k141_53_20 and k141_68_2) or (k141_11_8 and k141_31_57 and k141_53_20 and k141_68_2)
   MetaNetX MNXR99417

2. B-ketoacyl synthetase (octadecanoate), EC 2.3.1.41
   Acetyl-CoA + 23 H+ + 8 Malonyl CoA + 16 NADPH -> 8 CO2 + 9 CoA + 7 H2O + 16 NADP+ + Octadecanoate (n-C18:0)  (cytosol)
   Genes: (k141_11_8 and k141_31_57 and k141_45_33 and k141_68_2) or (k141_11_8 and k141_31_57 and k141_45_33 and k141_51_165 and k141_68_2)
   MetaNetX MNXR100911

3. B-ketoacyl synthetase (n-C18:1)
   Acetyl-CoA + 22 H+ + 8 Malonyl CoA + 15 NADPH -> 8 CO2 + 9 CoA + 7 H2O + 15 NADP+ + Octadecenoate (n-C18:1)  (cytosol)
   Genes: (k141_11_8 and k141_31_57 and k141_45_33 and k141_68_2) or (k141_11_8 and k141_31_57 and k141_45_33 and k141_51_165 and k141_68_2)
   MetaNetX MNXR100915

4. B-ketoacyl synthetase (n-C16:1)
   Acetyl-CoA + 19 H+ + 7 Malonyl CoA + 13 NADPH -> 7 CO2 + 8 CoA + 6 H2O + Hexadecenoate (n-C16:1) + 13 NADP+  (cytosol)
   Genes: (k141_11_8 and k141_31_57 and k141_45_33 and k141_68_2) or (k141_11_8 and k141_31_57 and k141_45_33 and k141_51_165 and k141_68_2)
   MetaNetX MNXR100923